46506.2062 (emmamglass/Bacterial_Pathogens_GENRE_Database): Sphingolipid metabolism
Organism: Bacteroides stercoris
4 reactions and 17 genes.
The model file names no subsystems; reactions are grouped by the subsystem or pathway that their identifiers have in BiGG, VMH, KEGG or MetaCyc, so a group may be only a fragment of its pathway.
The model names genes by KEGG entries, such as rdp:RD2015_1133. These are probably homologs, not this organism's own genes.

- Digalactosylceramide + H2O ⇌ beta D-Galactose + Cerebroside in the cytosol. Digalactosylceramide galactohydrolase (EC 3.2.1.22), encoded by rdp:RD2015_1133.
- Sulfatide + H2O ⇌ Sulfate + H+ + Cerebroside in the cytosol. Sulfatide sulfohydrolase (EC 3.1.6.1, 3.1.6.8), encoded by rbc:BN938_1433 or bzg:C4H11_08560 or nko:Niako_0189 or gog:C1280_04490.
- 5-acetamido-3,5-dideoxy-D-glycero-beta-D-galacto-non-2-ulopyranosonate + Cerebroside ⇌ GM4 + H2O in the cytosol. Acylneuraminyl hydrolase (EC 3.2.1.18), encoded by snw:BBN63_01630.
- LacCer + H2O ⇌ Glucocerebroside + alpha-D-Galactose in the cytosol. R06099 (EC 3.2.1.23), encoded by fls:GLV81_10835 or lrs:PX52LOC_03356 or bcel:BcellWH2_02350 or alus:STSP2_02529 or bfg:BF638R_0910 or psn:Pedsa_3402 or bhf:C3V43_03980 or mbas:ALGA_0699 or bun:Bun01g_00360 or bxy:BXY_48310 or bun:Bun01g_19170.

Genes: rdp:RD2015_1133, fls:GLV81_10835, lrs:PX52LOC_03356, bcel:BcellWH2_02350, alus:STSP2_02529, bfg:BF638R_0910, psn:Pedsa_3402, bhf:C3V43_03980, mbas:ALGA_0699, bun:Bun01g_00360, bxy:BXY_48310, bun:Bun01g_19170, rbc:BN938_1433, bzg:C4H11_08560, nko:Niako_0189, gog:C1280_04490, snw:BBN63_01630